One subsystem of 1806053.29 (emmamglass/Bacterial_Pathogens_GENRE_Database), a genome-scale metabolic model of Corynebacterium diphtheriae bv. mitis: 5 reactions and 2 genes.
The model file names no subsystems; reactions are grouped by the subsystem or pathway that their identifiers have in BiGG, VMH, KEGG or MetaCyc, so a group may be only a fragment of its pathway.
The model names genes by KEGG entries, such as cee:CENDO_09930. These are probably homologs, not this organism's own genes.

1. Prephytoene-Diphosphate Synthase, EC 2.5.1.32, 2.5.1.99
   2 Geranylgeranyl diphosphate → PPi + H+ + Prephytoene diphosphate  (cytosol)
   Genes: cee:CENDO_09930

2. Prephytoene-Diphosphate Synthase, EC 2.5.1.32
   Prephytoene diphosphate ⇌ 15-cis-Phytoene + PPi + H+  (cytosol)
   Genes: cee:CENDO_09930

3. 15-cis-phytoene:acceptor oxidoreductase, EC 1.3.99.28, 1.3.99.29, 1.3.99.30
   15-cis-Phytoene + A ⇌ Phytofluene + AH2  (cytosol)
   Genes: aau:AAur_0318

4. Neurosporene, hydrogen-donor:oxygen oxidoreductase, EC 1.3.5.6, 1.3.99.26, 1.3.99.30
   Neurosporene + O2 + AH2 ⇌ Lycopene + 2 H2O + A  (cytosol)
   Genes: aau:AAur_0318

5. PSase, EC 2.5.1.32
   Prephytoene diphosphate ⇌ Phytoene + PPi + H+  (cytosol)
   Genes: cee:CENDO_09930

Genes: cee:CENDO_09930, aau:AAur_0318

Subsystem: Carotenoid biosynthesis